One subsystem of AGORA2 Serratia marcescens WW4, a genome-scale metabolic model of Serratia marcescens WW4, version 2.01: 12 reactions and 5 genes.

1. Cobinamide adenyltransferase, EC 2.5.1.17
   ATP + Cobinamide + H+ <-> Adenosyl cobinamide + triphosphate(5-)  (cytosol)
   Genes: SMWW4_RS13425

2. Adenosyl cobinamide kinase, EC 2.7.1.156
   Adenosyl cobinamide + ATP -> Adenosyl cobinamide phosphate + ADP + H+  (cytosol)

3. Adenosyl cobinamide phosphate guanyltransferase, EC 2.7.1.156
   Adenosyl cobinamide phosphate + GTP + H+ -> Adenosine-GDP-cobinamide + Diphosphate  (cytosol)

4. Adenosylcobalamin 5-phosphate synthase, EC 3.1.3.73
   Adenosine-GDP-cobinamide + N1-(alpha-D-ribosyl)-5,6-dimethylbenzimidazole -> Adenosylcobalamin + GMP + H+  (cytosol)

5. Oxygen Independent coproporphyrinogen-III oxidase, EC 1.3.99.22
   2 S-Adenosyl-L-methionine + Coproporphyrinogen III -> 2 CO2 + 2 5-Deoxyadenosine + 2 L-methionine + Protoporphyrinogen IX  (cytosol)
   Genes: SMWW4_RS24295

6. protoporphyrinogen oxidase (anaerobic), EC 1.3.3.4
   3 Fumarate + Protoporphyrinogen IX -> Protoporphyrin + 3 Succinate  (cytosol)
   Genes: SMWW4_RS01350

7. cob(I)yrinic acid a,c-diamide adenosyltransferase, EC 2.5.1.17
   ATP + Cob(I)yrinate a,c diamide + H+ -> Adenosyl cobyrinate diamide + triphosphate(5-)  (cytosol)
   Genes: SMWW4_RS13425

8. alpha-ribazole 5-phosphate phosphatase, EC 3.1.3.-
   N1-(5-Phospho-alpha-D-ribosyl)-5,6-dimethylbenzimidazole + H2O -> phosphate + N1-(alpha-D-ribosyl)-5,6-dimethylbenzimidazole  (cytosol)

9. S adenosyl L methionine uroporphyrinogen III C methyltransferase
   S-Adenosyl-L-methionine + Uroporphyrinogen III <-> S-Adenosyl-L-homocysteine + H+ + Precorrin 1  (cytosol)
   Genes: SMWW4_RS23025 or SMWW4_RS04055

10. S adenosyl L methionine precorrin 1 C methyltransferase
   S-Adenosyl-L-methionine + Precorrin 1 <-> S-Adenosyl-L-homocysteine + dihydrosirohydrochlorin  (cytosol)
   Genes: SMWW4_RS23025 or SMWW4_RS04055

11. sirohydrochlorin dehydrogenase (NAD), EC 1.3.1.76, 2.1.1.107
   dihydrosirohydrochlorin + NAD+ -> H+ + NADH + sirohydrochlorin  (cytosol)

12. sirohydrochlorin ferrochelatase, EC 2.1.1.107, 1.3.1.76, 4.99.1.4
   Fe2+ + sirohydrochlorin -> 3 H+ + Siroheme  (cytosol)
   Genes: SMWW4_RS04055 or SMWW4_RS23025

Genes: SMWW4_RS13425, SMWW4_RS24295, SMWW4_RS23025, SMWW4_RS04055, SMWW4_RS01350

Subsystem: Vitamin B12 metabolism